Heme synthesis in Helicobacter pylori GAM80Ai
Subsystem of AGORA2 Helicobacter pylori GAM80Ai, a genome-scale metabolic model of Helicobacter pylori GAM80Ai, version 2.01. It holds 8 reactions and 8 genes.
Reactions are grouped by the subsystem they have in other AGORA2 strains.

- Fe2+ + Protoporphyrin => 2 H+ + Protoheme in the cytoplasm. Ferrochelatase, Cytosol, encoded by HMPREF1426_RS07270.
- L-Glutamate 1-semialdehyde <=> 5-Amino-4-oxopentanoate in the cytoplasm. glutamate-1-semialdehyde aminotransferase (EC 5.4.3.8), encoded by HMPREF1426_RS05995.
- 2 5-Amino-4-oxopentanoate => 2 H2O + H+ + Porphobilinogen in the cytoplasm. Porphobilinogen Synthase (EC 4.2.1.24), encoded by HMPREF1426_RS05265.
- H2O + 4 Porphobilinogen => Hydroxymethylbilane + 4 Ammonium in the cytoplasm. Hydroxymethylbilane Synthase (EC 2.5.1.61, 4.3.1.8), encoded by HMPREF1426_RS05650.
- Hydroxymethylbilane => H2O + Uroporphyrinogen III in the cytoplasm. Uroporphyrinogen-Iii Synthase (EC 4.2.1.75), encoded by WP_001964194.1 or HMPREF1426_RS08370.
- 4 H+ + Uroporphyrinogen III => 4 CO2 + Coproporphyrinogen III in the cytoplasm. Uroporphyrinogen Decarboxylase (Uroporphyrinogen Iii) (EC 4.1.1.37), encoded by HMPREF1426_RS09180.
- Coproporphyrinogen III + 2 H+ + O2 => 2 CO2 + 2 H2O + Protoporphyrinogen IX in the cytoplasm. Coproporphyrinogen Oxidase (O2 Required) (EC 1.3.3.3), encoded by HMPREF1426_RS08360.
- UroporphyrinogenI + 4 H+ => 4 CO2 + Coproporphyrinogen I in the cytoplasm. uroporphyrinogen decarboxylase (uroporphyrinogen I) (EC 4.1.1.37), encoded by HMPREF1426_RS09180.